One subsystem of AGORA 1.03 Streptococcus equi subsp. equi 4047, a genome-scale metabolic model of Streptococcus equi subsp. equi 4047: 4 reactions and 4 genes.

1. Adenine Phosphoribosyltransferase, EC 2.4.2.7, 2.4.2.8
   Adenine + 5-Phospho-alpha-D-ribose 1-diphosphate -> AMP + Diphosphate  (cytosol)
   Genes: g.26915.CDS.1883

2. Guanine Phosphoribosyltransferase, EC 2.4.2.22, 2.4.2.7, 2.4.2.8
   Guanine + 5-Phospho-alpha-D-ribose 1-diphosphate -> GMP + Diphosphate  (cytosol)
   Genes: g.26915.CDS.248

3. Hypoxanthine Phosphoribosyltransferase (Hypoxanthine), EC 2.4.2.8
   Hypoxanthine + 5-Phospho-alpha-D-ribose 1-diphosphate -> IMP + Diphosphate  (cytosol)
   Genes: g.26915.CDS.248

4. uracil phosphoribosyltransferase, EC 2.4.2.9
   5-Phospho-alpha-D-ribose 1-diphosphate + uracil -> Diphosphate + UMP  (cytosol)
   Genes: (g.26915.CDS.1208 or g.26915.CDS.1542) and (g.26915.CDS.1542)

Genes: g.26915.CDS.1883, g.26915.CDS.248, g.26915.CDS.1208, g.26915.CDS.1542

Subsystem: Nucleotide salvage pathway